Glycolysis / Gluconeogenesis in Staphylococcus aureus subsp. aureus USA300_FPR3757
Subsystem of Path2Models BMID000000140897, a genome-scale metabolic model of Staphylococcus aureus subsp. aureus USA300_FPR3757. It holds 45 reactions and 51 genes.
The model assigns no subsystems; reactions are grouped by the KEGG pathway of their KEGG reaction, so a group may be only a fragment of its pathway. Arrows are two-way because the pipeline did not curate directions.

1. D-fructose-1,6-bisphosphate D-glyceraldehyde-3-phosphate-lyase (glycerone-phosphate-forming) (MNXR2184_i), EC 4.1.2.13
   D-fructofuranose 1,6-bisphosphate(4-) ⇌ D-glyceraldehyde 3-phosphate + glycerone phosphate  (intracellular)
   Genes: SAUSA300_2079 or SAUSA300_2540
   KEGG R01068, R01070

2. D-glyceraldehyde-3-phosphate:NAD+ oxidoreductase (phosphorylating) (MNXR2549_i), EC 1.2.1.12, 1.2.1.13, 1.2.1.59
   H(+) + NADH(2-) + 3-phosphonato-D-glyceroyl phosphate(4-) ⇌ D-glyceraldehyde 3-phosphate + NAD(+) + phosphate  (intracellular)
   Genes: SAUSA300_0756 or SAUSA300_1633
   KEGG R01061

3. D-glyceraldehyde-3-phosphate aldose-ketose-isomerase (MNXR5115_i), EC 5.3.1.1
   glycerone phosphate ⇌ D-glyceraldehyde 3-phosphate  (intracellular)
   Genes: SAUSA300_0758
   KEGG R01015

4. D-glyceraldehyde-3-phosphate:NADP+ oxidoreductase (phosphorylating) (MNXR2550_i), EC 1.2.1.13, 1.2.1.59
   H(+) + 3-phosphonato-D-glyceroyl phosphate(4-) + NADPH ⇌ NADP(+) + D-glyceraldehyde 3-phosphate + phosphate  (intracellular)
   Genes: SAUSA300_0756 or SAUSA300_1633
   KEGG R01063

5. Acetaldehyde:NADP+ oxidoreductase (MNXR658_i), EC 1.2.1.3, 1.2.1.4, 1.2.1.5
   H2O + NADP(+) + acetaldehyde ⇌ 2 H(+) + acetate + NADPH  (intracellular)
   Genes: SAUSA300_0170 or SAUSA300_1901 or SAUSA300_2076
   KEGG R00711

6. Acetaldehyde:NAD+ oxidoreductase (MNXR657_i), EC 1.17.1.4, 1.2.1.18, 1.2.1.19, 1.2.1.21, 1.2.1.22, 1.2.1.24, 1.2.1.28, 1.2.1.3, 1.2.1.31, 1.2.1.32, 1.2.1.36, 1.2.1.39, 1.2.1.41, 1.2.1.46, 1.2.1.47, 1.2.1.48, 1.2.1.5, 1.2.1.69, 1.2.1.8, 1.5.1.12
   H2O + acetaldehyde + NAD(+) ⇌ 2 H(+) + NADH(2-) + acetate  (intracellular)
   Genes: SAUSA300_0170 or SAUSA300_1901 or SAUSA300_2076
   KEGG R00710

7. Acetate:CoA ligase (AMP-forming) (MNXR453_i), EC 6.2.1.1
   diphosphate(3-) + AMP + acetyl-CoA(4-) ⇌ CoA + acetate + ATP  (intracellular)
   Genes: SAUSA300_1679 or SAUSA300_2542
   KEGG R00235

8. Acetate:CoA ligase (ADP-forming) (MNXR9724_i), EC 6.2.1.13
   CoA + acetate + ATP ⇌ acetyl-CoA(4-) + ADP + phosphate  (intracellular)
   Genes: SAUSA300_1679 or SAUSA300_2542
   KEGG R00229

9. acetyl-CoA:enzyme N6-(dihydrolipoyl)lysine S-acetyltransferase (MNXR15075_i), EC 2.3.1.12
   dihydrolipoylprotein + acetyl-CoA(4-) ⇌ CoA + [Dihydrolipoyllysine-residue acetyltransferase] S-acetyldihydrolipoyllysine  (intracellular)
   Genes: SAUSA300_0995 or SAUSA300_0993 or SAUSA300_0994 or SAUSA300_0996 or SAUSA300_1467
   KEGG R02569

10. R03270 (MNXR59470_i), EC 1.2.4.1
   H(+) + [Dihydrolipoyllysine-residue acetyltransferase] S-acetyldihydrolipoyllysine + Thiamine diphosphate ⇌ 2-Hydroxyethyl-ThPP + Enzyme N6-(lipoyl)lysine  (intracellular)
   Genes: SAUSA300_0993 or SAUSA300_0994 or SAUSA300_0995 or SAUSA300_0996 or SAUSA300_1467
   KEGG R03270

11. pyruvate:thiamin diphosphate acetaldehydetransferase (decarboxylating) (MNXR59103_i), EC 1.2.4.1, 2.2.1.6, 4.1.1.1
   H(+) + H(+) + pyruvate + Thiamine diphosphate ⇌ CO(2) + 2-Hydroxyethyl-ThPP  (intracellular)
   Genes: SAUSA300_0993 or SAUSA300_0994 or SAUSA300_2007 or SAUSA300_2008 or SAUSA300_2166 or SAUSA300_0995 or SAUSA300_0996 or SAUSA300_1467
   KEGG R00014

12. ATP:oxaloacetate carboxy-lyase (transphosphorylating;phosphoenolpyruvate-forming) (MNXR4383_i), EC 4.1.1.49
   CO(2) + ADP + phosphoenolpyruvate ⇌ ATP + oxaloacetate  (intracellular)
   Genes: SAUSA300_1731
   KEGG R00341

13. GTP:oxaloacetate carboxy-lyase (adding GTP;phosphoenolpyruvate-forming) (MNXR55831_i), EC 4.1.1.32
   H(+) + oxaloacetate + GTP ⇌ CO(2) + GDP(2-) + phosphoenolpyruvate  (intracellular)
   Genes: SAUSA300_1731
   KEGG R00431

14. pyruvate:ferredoxin 2-oxidoreductase (CoA-acetylating) (MNXR56605_i), EC 1.2.7.-, 1.2.7.1
   H(+) + CO(2) + reduced ferredoxin + acetyl-CoA(4-) ⇌ CoA + oxidized ferredoxin + pyruvate  (intracellular)
   Genes: SAUSA300_0220 or SAUSA300_0993 or SAUSA300_0994 or SAUSA300_0995 or SAUSA300_0996 or SAUSA300_1467
   KEGG R01196

15. (S)-Lactate:NAD+ oxidoreductase (MNXR3215_i), EC 1.1.1.27
   H(+) + NADH(2-) + pyruvate ⇌ (S)-lactate + NAD(+)  (intracellular)
   Genes: SAUSA300_0235 or SAUSA300_2537
   KEGG R00703

16. ethanol:NAD+ oxidoreductase (MNXR648_i), EC 1.1.1.1, 1.1.1.6, 1.1.1.71, 1.1.1.78
   H(+) + NADH(2-) + acetaldehyde ⇌ ethanol + NAD(+)  (intracellular)
   Genes: SAUSA300_0055 or SAUSA300_0151 or SAUSA300_0594 or SAUSA300_2147
   KEGG R00754

17. Ethanol:NADP+ oxidoreductase (MNXR649_i), EC 1.1.1.1, 1.1.1.184, 1.1.1.191, 1.1.1.2, 1.1.1.21, 1.1.1.215, 1.1.1.263, 1.1.1.265, 1.1.1.283, 1.1.1.71, 1.1.1.72, 1.1.1.79, 1.1.1.91
   H(+) + NADPH + acetaldehyde ⇌ ethanol + NADP(+)  (intracellular)
   Genes: SAUSA300_0055 or SAUSA300_0151 or SAUSA300_0594 or SAUSA300_2147
   KEGG R00746

18. ethanol:cytochrome c oxidoreductase (MNXR59803_i), EC 1.1.2.8
   2 H(+) + 2 ferrocytochrome c + acetaldehyde ⇌ 2 ferricytochrome c + ethanol  (intracellular)
   Genes: SAUSA300_0055 or SAUSA300_0151 or SAUSA300_0594 or SAUSA300_2147
   KEGG R05198

19. ethanol:cytochrome c oxidoreductase (MNXR61040_i), EC 1.1.2.7
   2 H(+) + 2 a reduced cytochrome cL + acetaldehyde ⇌ ethanol + 2 Cytochrome cL  (intracellular)
   Genes: SAUSA300_0055 or SAUSA300_0151 or SAUSA300_0594 or SAUSA300_2147
   KEGG R09127

20. enzyme N6-(dihydrolipoyl)lysine:NAD+ oxidoreductase (MNXR60456_i), EC 1.8.1.4
   H(+) + NADH(2-) + Enzyme N6-(lipoyl)lysine ⇌ dihydrolipoylprotein + NAD(+)  (intracellular)
   Genes: SAUSA300_0996 or SAUSA300_1467 or SAUSA300_1182 or SAUSA300_1183 or SAUSA300_1305 or SAUSA300_1306 or SAUSA300_1464 or SAUSA300_1465 or SAUSA300_1466 or SAUSA300_0993 or SAUSA300_0994 or SAUSA300_0995
   KEGG R07618

21. ATP:pyruvate 2-O-phosphotransferase (MNXR4545_i), EC 2.7.1.40
   pyruvate + ATP ⇌ H(+) + ADP + phosphoenolpyruvate  (intracellular)
   Genes: SAUSA300_1644 or SAUSA300_1358
   KEGG R00200

22. 2-phospho-D-glycerate hydro-lyase (phosphoenolpyruvate-forming) (MNXR1898_i), EC 4.2.1.11
   H2O + phosphoenolpyruvate ⇌ 2-phospho-D-glycerate  (intracellular)
   Genes: SAUSA300_0760
   KEGG R00658

23. 2-Phospho-D-glycerate 2,3-phosphomutase (MNXR4195_i), EC 5.4.2.1, 5.4.2.4
   3-phospho-D-glycerate ⇌ 2-phospho-D-glycerate  (intracellular)
   Genes: SAUSA300_0375 or SAUSA300_0759 or SAUSA300_0783 or SAUSA300_2362
   KEGG R01518

24. ITP:oxaloacetate carboxy-lyase (adding ITP; phosphoenolpyruvate-forming) (MNXR57656_i), EC 4.1.1.32, 4.1.1.49
   H(+) + CO(2) + phosphoenolpyruvate + IDP ⇌ ITP(3-) + oxaloacetate  (intracellular)
   Genes: SAUSA300_1731
   KEGG R00726

25. ATP:D-fructose-6-phosphate 1-phosphotransferase (MNXR39694_i), EC 2.7.1.11
   H(+) + D-fructofuranose 1,6-bisphosphate(4-) + ADP ⇌ ATP + beta-D-fructofuranose 6-phosphate(2-)  (intracellular)
   Genes: SAUSA300_1645 or SAUSA300_2455
   KEGG R00756, R04779

26. D-Fructose-1,6-bisphosphate 1-phosphohydrolase (MNXR39683_i), EC 3.1.3.11
   H2O + D-fructofuranose 1,6-bisphosphate(4-) ⇌ beta-D-fructofuranose 6-phosphate(2-) + phosphate  (intracellular)
   Genes: SAUSA300_2455 or SAUSA300_1645
   KEGG R00762, R04780

27. alpha-D-Glucose 6-phosphate ketol-isomerase (MNXR35757_i), EC 5.3.1.9
   beta-D-fructofuranose 6-phosphate(2-) ⇌ alpha-D-glucose 6-phosphate(2-)  (intracellular)
   Genes: SAUSA300_0865
   KEGG R02740

28. Protein-N(pai)-phosphohistidine:sugar N(pai)-phosphotransferase (MNXR15133_i), EC 2.7.1.69
   2 H(+) + alpha-D-glucose 6-phosphate(2-) + Protein histidine ⇌ D-glucopyranose + Protein N(pi)-phospho-L-histidine  (intracellular)
   Genes: SAUSA300_0236 or SAUSA300_1315
   KEGG R02738

29. Protein-N(pai)-phosphohistidine:sugar N(pai)-phosphotransferase (MNXR15929_i), EC 2.7.1.69
   2 H(+) + arbutin 6-phosphate + Protein histidine ⇌ hydroquinone O-beta-D-glucopyranoside + Protein N(pi)-phospho-L-histidine  (intracellular)
   Genes: SAUSA300_1315 or SAUSA300_2270
   KEGG R05132

30. Protein-N(pai)-phosphohistidine:sugar N(pai)-phosphotransferase (MNXR59641_i), EC 2.7.1.69
   2 H(+) + salicin-6-phosphate + Protein histidine ⇌ salicin + Protein N(pi)-phospho-L-histidine  (intracellular)
   Genes: SAUSA300_1315
   KEGG R04394

31. alpha-D-Glucose 1-phosphate 1,6-phosphomutase (MNXR34277_i), EC 5.4.2.10, 5.4.2.2, 5.4.2.5, 5.4.2.6, 5.4.2.8
   alpha-D-glucose 6-phosphate(2-) ⇌ alpha-D-glucose 1-phosphate(2-)  (intracellular)
   Genes: SAUSA300_2433
   KEGG R00959

32. alpha-D-Glucose 6-phosphate ketol-isomerase (MNXR6501_i), EC 5.1.3.15, 5.3.1.9
   alpha-D-glucose 6-phosphate(2-) ⇌ beta-D-glucose 6-phosphate(2-)  (intracellular)
   Genes: SAUSA300_0865
   KEGG R02739

33. D-glucose-6-phosphate aldose-ketose-isomerase (MNXR31472_i), EC 5.3.1.9
   beta-D-fructofuranose 6-phosphate(2-) ⇌ beta-D-glucose 6-phosphate(2-)  (intracellular)
   Genes: SAUSA300_0865
   KEGG R00771, R03321

34. ATP:beta-D-glucose 6-phosphotransferase (MNXR5673_i), EC 2.7.1.1, 2.7.1.2
   H(+) + beta-D-glucose 6-phosphate(2-) + ADP ⇌ beta-D-glucose + ATP  (intracellular)
   Genes: SAUSA300_1507
   KEGG R01600

35. D-glucose 1-epimerase (MNXR6549_i), EC 5.1.3.3
   beta-D-glucose ⇌ alpha-D-glucose  (intracellular)
   Genes: SAUSA300_2285
   KEGG R01602

36. ATP:alpha-D-glucose 6-phosphotransferase (MNXR14890_i), EC 2.7.1.1, 2.7.1.2
   H(+) + alpha-D-glucose 6-phosphate(2-) + ADP ⇌ ATP + alpha-D-glucose  (intracellular)
   Genes: SAUSA300_1507
   KEGG R01786

37. alpha-D-Glucose 6-phosphate phosphohydrolase (MNXR14892_i), EC 3.1.3.9
   H2O + alpha-D-glucose 6-phosphate(2-) ⇌ phosphate + alpha-D-glucose  (intracellular)
   Genes: SAUSA300_1507
   KEGG R01788

38. Polyphosphate:D-glucose 6-phosphotransferase (MNXR14977_i), EC 2.7.1.63
   an oligophosphate + alpha-D-glucose ⇌ an oligophosphate + alpha-D-glucose 6-phosphate(2-)  (intracellular)
   Genes: SAUSA300_1507
   KEGG R02189

39. Polyphosphate:D-glucose 6-phosphotransferase (MNXR14975_i), EC 2.7.1.63
   beta-D-glucose + an oligophosphate ⇌ an oligophosphate + beta-D-glucose 6-phosphate(2-)  (intracellular)
   Genes: SAUSA300_1507
   KEGG R02187

40. Arbutin 6-phosphate glucohydrolase (MNXR15930_i), EC 3.2.1.86
   H2O + arbutin 6-phosphate ⇌ hydroquinone + beta-D-glucose 6-phosphate(2-)  (intracellular)
   Genes: SAUSA300_0260
   KEGG R05133

41. Salicin 6-phosphate glucohydrolase (MNXR54928_i), EC 3.2.1.86
   H2O + salicin-6-phosphate ⇌ salicyl alcohol + beta-D-glucose 6-phosphate(2-)  (intracellular)
   Genes: SAUSA300_0260
   KEGG R05134

42. ADP:D-glucose 6-phosphotransferase (MNXR18585_i), EC 2.7.1.147
   H(+) + AMP + beta-D-glucose 6-phosphate(2-) ⇌ beta-D-glucose + ADP  (intracellular)
   Genes: SAUSA300_1507
   KEGG R09086

43. ADP:D-glucose 6-phosphotransferase (MNXR18584_i), EC 2.7.1.147
   H(+) + AMP + alpha-D-glucose 6-phosphate(2-) ⇌ ADP + alpha-D-glucose  (intracellular)
   Genes: SAUSA300_1507
   KEGG R09085

44. ADP:D-fructose-6-phosphate 1-phosphotransferase (MNXR39702_i), EC 2.7.1.146
   H(+) + AMP + D-fructofuranose 1,6-bisphosphate(4-) ⇌ ADP + beta-D-fructofuranose 6-phosphate(2-)  (intracellular)
   Genes: SAUSA300_1645 or SAUSA300_2455
   KEGG R05805, R09084

45. ATP:3-phospho-D-glycerate 1-phosphotransferase (MNXR4189_i), EC 2.7.2.3
   3-phosphonato-D-glyceroyl phosphate(4-) + ADP ⇌ 3-phospho-D-glycerate + ATP  (intracellular)
   Genes: SAUSA300_0757
   KEGG R01512